A KEGG organism pathway
Organism: Brucella abortus BDW (Prokaryotes > Bacteria > Alphaproteobacteria > Brucella)
Genes are placed on KEGG's reference pathway by orthology. The organism may not use every step.

Genes:
  bepC (DK48_1169): outer membrane efflux protein BepC [K12340]
  secD (DK48_1217): export membrane protein SecD [K12257]
  secD (DK48_802): export membrane protein SecD [K12257]
  secE (DK48_874): preprotein translocase, SecE subunit [K03073]
  secG (DK48_977): preprotein translocase, SecG subunit [K03075]
  secY (DK48_908): preprotein translocase, SecY subunit [K03076]
  yajC (DK48_1218): preprotein translocase, YajC subunit [K03210]
  yidC (DK48_2869): membrane protein insertase, YidC/Oxa1 family [K03217]
  secA (DK48_236): preprotein translocase, SecA subunit [K03070; EC 7.4.2.8]
  ftsY (DK48_245): signal recognition particle-docking protein FtsY [K03110]
  secB (DK48_113): protein-export chaperone SecB [K03071]
  ffh (DK48_346): signal recognition particle protein [K03106; EC 3.6.5.4]
  tatA (DK48_1226): twin arginine-targeting translocase, TatA/E family protein [K03116]
  tatB (DK48_1225): twin arginine-targeting protein translocase TatB [K03117]
  tatC (DK48_1224): twin arginine-targeting protein translocase TatC [K03118]
  DK48_2624: transglycosylase SLT domain protein [K03194]
  DK48_2625: trbC/VIRB2 family protein [K03197]
  DK48_2626: type IV secretory pathway, VirB3-like family protein [K03198]
  virB5 (DK48_2628): P-type DNA transfer protein VirB5 [K03200]
  DK48_2630: putative traI protein [K03202]
  virB9 (DK48_2632): P-type conjugative transfer protein VirB9 [K03204]
  DK48_2629: trbL/VirB6 plasmid conjugal transfer family protein [K03201]
  virB8 (DK48_2631): type IV secretion system protein virB8 [K03203]
  DK48_2633: bacterial conjugation TrbI-like family protein [K03195]
  ptlC (DK48_2627): type IV secretion system protein ptlC [K03199; EC 7.4.2.8]
  virB11 (DK48_2634): P-type DNA transfer ATPase VirB11 [K03196; EC 7.4.2.8]

This pathway is Bacterial secretion system - Brucella abortus BDW.
KEGG pathway babb03070
Class: Environmental Information Processing > Membrane transport

Gram-negative bacteria secrete a wide range of proteins whose functions include biogenesis of organelles, such as pilli and flagella, nutrient acquisition, virulence, and efflux of drugs and other toxins. Six distinct secretion systems have been shown to mediate protein export through the inner and outer membranes of Gram-negative bacteria. These pathways are highly conserved throughout the Gram-negative bacterial species. In Gram-positive bacteria, secreted proteins are commonly translocated across the single membrane by the Sec pathway or the two-arginine (Tat) pathway.
